Nucleotide Metabolism in an organism or community that the file does not name
Subsystem of bin_45 (msysbio/microbetag), a genome-scale metabolic model of an organism or community that the file does not name. It holds 4 reactions and 4 genes.
The model file names no subsystems; reactions are grouped by the subsystem or pathway that their identifiers have in BiGG, VMH, KEGG or MetaCyc, so a group may be only a fragment of its pathway.

- AMP + Inorganic triphosphate <=> ADP + Diphosphate in the cytosol. Adenylate kinase (Inorganic triphosphate) (EC 2.7.4.3), encoded by SCN18_26_2_15_R3_B_scaffold_6_681266_681811__.
- ATP + Ammonium + UTP => ADP + CTP + 2 H+ + Phosphate in the cytosol. CTP synthase  NH3 (EC 6.3.4.2), encoded by SCN18_26_2_15_R3_B_scaffold_6_827608_829206__.
- (S)-Dihydroorotate + NAD+ => H+ + NADH + Orotate in the cytosol. Dihydoorotic acid dehydrogenase NAD, encoded by SCN18_26_2_15_R3_B_scaffold_6_413002_414123__.
- ATP + L-Glutamate + TRNA (Glu) => AMP + L-Glutamyl-tRNA(Glu) + Diphosphate in the cytosol. Glutamyl-tRNA synthetase, encoded by SCN18_26_2_15_R3_B_scaffold_6_562071_563498__.

Genes: SCN18_26_2_15_R3_B_scaffold_6_681266_681811__, SCN18_26_2_15_R3_B_scaffold_6_827608_829206__, SCN18_26_2_15_R3_B_scaffold_6_413002_414123__, SCN18_26_2_15_R3_B_scaffold_6_562071_563498__